One subsystem of G177_carveme (liaochen1988/Deep_learning_metabolomics_Sergei), a genome-scale metabolic model of an organism or community that the file does not name: 12 reactions and 1 gene.
The model file names no subsystems; reactions are grouped by the subsystem or pathway that their identifiers have in BiGG, VMH, KEGG or MetaCyc, so a group may be only a fragment of its pathway.

1. Acetyl-CoA acyltransferase (hexadecanoyl-CoA), (r)
   3-Oxooctadecanoyl-CoA + CoA <-> Acetyl-CoA + Palmitoyl-CoA (n-C16:0CoA)  (cytosol)
   Genes: PFFPKHCH_01072

2. Acetyl-CoA C-acetyltransferase, EC 2.3.1.9
   2 Acetyl-CoA <-> Acetoacetyl-CoA + CoA  (cytosol)
   Genes: PFFPKHCH_01072

3. Acetyl-CoA C-acyltransferase (butanoyl-CoA) (r), EC 2.3.1.16, 2.3.1.9
   Acetyl-CoA + Butanoyl-CoA <-> 3-Oxohexanoyl-CoA + CoA  (cytosol)
   Genes: PFFPKHCH_01072

4. Acetyl-CoA C-acyltransferase (hexanoyl-CoA) (r), EC 2.3.1.9
   Acetyl-CoA + Hexanoyl-CoA (n-C6:0CoA) <-> 3-Oxooctanoyl-CoA + CoA  (cytosol)
   Genes: PFFPKHCH_01072

5. Acetyl-CoA C-acyltransferase (octanoyl-CoA) (r), EC 2.3.1.16, 2.3.1.9
   Acetyl-CoA + Octanoyl-CoA (n-C8:0CoA) <-> 3-Oxodecanoyl-CoA + CoA  (cytosol)
   Genes: PFFPKHCH_01072

6. Acetyl-CoA C-acyltransferase (decanoyl-CoA) (r), EC 2.3.1.9
   Acetyl-CoA + Decanoyl-CoA (n-C10:0CoA) <-> 3-Oxododecanoyl-CoA + CoA  (cytosol)
   Genes: PFFPKHCH_01072

7. Acetyl-CoA C-acyltransferase (dodecanoyl-CoA) (r), EC 2.3.1.16, 2.3.1.9
   Acetyl-CoA + Dodecanoyl-CoA (n-C12:0CoA) <-> 3-Oxotetradecanoyl-CoA + CoA  (cytosol)
   Genes: PFFPKHCH_01072

8. Acetyl-CoA C-acyltransferase (tetradecanoyl-CoA) (r), EC 2.3.1.155, 2.3.1.16, 2.3.1.9
   Acetyl-CoA + Tetradecanoyl-CoA (n-C14:0CoA) <-> 3-Oxohexadecanoyl-CoA + CoA  (cytosol)
   Genes: PFFPKHCH_01072

9. Acetyl-CoA carboxylase, EC 6.4.1.2
   Acetyl-CoA + ATP + Bicarbonate -> ADP + H+ + Malonyl CoA + Phosphate  (cytosol)

10. Acetyl-CoA C-acyltransferase (3-oxovaleryl-CoA)
   Acetyl-CoA + Propanoyl-CoA <-> 3-Ocopentanoyl-CoA + CoA  (cytosol)
   Genes: PFFPKHCH_01072

11. 3-hydroxyacyl-CoA dehydrogenase (3-hydroxyacyl-CoA dehydrogenase (3-oxovaleryl-CoA))
   3-Ocopentanoyl-CoA + H+ + NADH <-> 3-Hydroxypentoyl-CoA + NAD+  (cytosol)

12. Acyl-CoA dehydrogenase (butanoyl-CoA), EC 1.3.3.6, 1.3.8.1, 1.3.8.7, 1.3.99.-, 1.3.99.3
   Butanoyl-CoA + FAD -> Crotonoyl-CoA + FADH2  (cytosol)

Subsystem: Membrane Lipid Metabolism